Taurine and hypotaurine metabolism in Pseudomonas aeruginosa
Subsystem of Pseudomonas_aeruginosa_UCBPP-PA14_SEED_model (liaochen1988/Source_code_for_Pseudomonas_Metabolomics_Paper), a genome-scale metabolic model of Pseudomonas aeruginosa. It holds 5 reactions and 6 genes.
The model file names no subsystems; reactions are grouped by the subsystem or pathway that their identifiers have in BiGG, VMH, KEGG or MetaCyc, so a group may be only a fragment of its pathway.

- ATP + Acetate ⇌ ADP + Acetylphosphate in the cytosol_0. ATP:acetate phosphotransferase (EC 2.7.2.1, 2.7.2.15), encoded by fig|287.6656.peg.4470.
- Phosphate + Acetyl-CoA ⇌ CoA + Acetylphosphate in the cytosol_0. acetyl CoA phosphate acetyltransferase (EC 2.3.1.8), encoded by fig|287.6656.peg.4471.
- Phosphate + Sulfoacetaldehyde ⇌ Sulfite + Acetylphosphate in the cytosol_0. acetyl phosphate sulfite S acetyltransferase acyl phosphate hydrolysing 2 oxoethyl forming (EC 2.3.3.15), encoded by fig|287.6656.peg.4516.
- L-Arginine + Taurine ⇌ Ornithine + Taurocyamine in the cytosol_0. L-arginine:taurine amidinotransferase (EC 2.1.4.1), encoded by fig|287.6656.peg.2310.
- O2 + 2-Oxoglutarate + Taurine → CO2 + Succinate + Sulfite + Aminoacetaldehyde in the cytosol_0. Taurine, 2-oxoglutarate:O2 oxidoreductase (sulfite-forming) (EC 1.14.11.17), encoded by fig|287.6656.peg.2894 or fig|287.6656.peg.1068.

Genes: fig|287.6656.peg.4470, fig|287.6656.peg.2310, fig|287.6656.peg.4471, fig|287.6656.peg.4516, fig|287.6656.peg.2894, fig|287.6656.peg.1068